2702.445 (emmamglass/bacterialvaginosis_interactions): Valine, leucine and isoleucine biosynthesis
Organism: Gardnerella vaginalis
4 reactions and 2 genes.
The model file names no subsystems; reactions are grouped by the subsystem or pathway that their identifiers have in BiGG, VMH, KEGG or MetaCyc, so a group may be only a fragment of its pathway.
Gene identifiers with a prefix, such as gvg:HMPREF0421_20896, appear to be sequence matches in KEGG and can belong to other species.

- Pyruvate + H+ + 2-Oxobutyrate <-> CO2 + 2-Aceto-2-hydroxybutanoate in the cytosol. Acetolactate Synthase (EC 2.2.1.6), encoded by gvg:HMPREF0421_20896.
- 2 Pyruvate + H+ -> CO2 + (2S)-2-hydroxy-2-methyl-3-oxobutanoate in the cytosol. (S)-2-acetolactate pyruvate-lyase (carboxylating) (EC 2.2.1.6, 4.1.3.18), encoded by gvg:HMPREF0421_20896.
- L-Valine + Pyruvate <-> 3-Methyl-2-oxobutanoate + L-Alanine in the cytosol. Valine--Pyruvate Aminotransferase (EC 2.6.1.66), encoded by gvg:HMPREF0421_20798.
- (2R)-2,3-dihydroxy-3-methylbutanoate -> H2O + 3-Methyl-2-oxobutanoate in the cytosol. (R)-2,3-Dihydroxy-3-methylbutanoate hydro-lyase (EC 4.2.1.9), no gene assigned.